Cardiolipin Biosynthesis CL(14:0/16:1(9Z)/16:1(11Z)/16:1(11Z)) (PW009146)

Organism: Saccharomyces cerevisiae S288C
Source: YMDB

Reactions of these enzymes among the pathway's metabolites:
1. PA(14:0/16:1(9Z)) + Hydrogen Ion + Cytidine triphosphate => Pyrophosphate + CDP-DG(14:0/16:1(9Z)); enzyme: Phosphatidate cytidylyltransferase (CDS1), Phosphatidate cytidylyltransferase, mitochondrial (TAM41)
2. CDP-DG(14:0/16:1(9Z)) + Glycerol 3-phosphate => PGP(14:0/16:1(9Z)) + Hydrogen Ion + Cytidine monophosphate; enzyme: CDP-diacylglycerol--glycerol-3-phosphate 3-phosphatidyltransferase (PGS1)
3. PGP(14:0/16:1(9Z)) + Water => Phosphate + PG(14:0/16:1(9Z)); enzyme: Phosphatidylglycerophosphatase GEP4, mitochondrial (GEP4)
4. PG(14:0/16:1(9Z)) + CDP-DG(16:1(11Z)/16:1(11Z)) => Cytidine monophosphate + Hydrogen Ion + CL(14:0/16:1(9Z)/16:1(11Z)/16:1(11Z)); enzyme: Cardiolipin synthase (CRD1)
5. CL(14:0/16:1(9Z)/16:1(11Z)/16:1(11Z)) => 1-MLCL(0:0/16:0/16:0/16:0); enzyme: Cld1p (N1P9W4)
6. 2-MLCL(16:0/16:0/16:0/0:0) => CL(14:0/16:1(9Z)/16:1(11Z)/16:1(11Z)); enzyme: Taz1p (N1NWI7)

Proteins:
Probable 1-acyl-sn-glycerol-3-phosphate acyltransferase (SLC1, YDL052C, P33333); Glycerol-3-phosphate O-acyltransferase 1 (GPT1, YBL011W, P32784); Glycerol-3-phosphate O-acyltransferase 2 (GPT2, YKR067W, P36148); Lysophospholipid acyltransferase (ALE1, YOR175C, Q08548); CDP-diacylglycerol--glycerol-3-phosphate 3-phosphatidyltransferase (PGS1, YCL004W, P25578); Phosphatidate cytidylyltransferase (CDS1, YBR029C, P38221); Cardiolipin synthase (CRD1, YDL142C, Q07560); Lipase 5 (TGL5, YOR081C, Q12043); Lipase 4 (TGL4, YKR089C, P36165); Phosphatidylglycerophosphatase GEP4, mitochondrial (GEP4, YHR100C, P38812); Taz1p (N1NWI7); Cld1p (N1P9W4); Mitochondrial distribution and morphology protein 35 (MDM35, YKL053C-A, O60200); Mitochondrial distribution and morphology protein 10 (MDM10, YAL010C, P18409); Maintenance of mitochondrial morphology protein 1 (MMM1, YLL006W, P41800); Mitochondrial distribution and morphology protein 34 (MDM34, YGL219C, P53083); Phosphatidate cytidylyltransferase, mitochondrial (TAM41, YGR046W, P53230); Protein UPS1, mitochondrial (UPS1, YLR193C, Q05776); Lysophosphatidic acid:oleoyl-CoA acyltransferase 1 (LOA1, YPR139C, Q06508); Mitochondrial distribution and morphology protein 12 (MDM12, YOL009C, Q92328)

Metabolites:
Coenzyme A; Glycerol 3-phosphate; Pyrophosphate; LPA(16:0/0:0); Cytidine triphosphate; Palmityl-CoA; Dihydroxyacetone phosphate; Cytidine monophosphate; NADPH; NADP; hexadec-2-enoyl-CoA; palmitoyl-CoA; hydron; water; phosphate; PA(14:0/16:1(9Z)); PA(16:0/16:1(9Z)); CL(14:0/16:1(9Z)/16:1(11Z)/16:1(11Z)); 1-MLCL(0:0/16:0/16:0/16:0); 2-MLCL(16:0/16:0/16:0/0:0); CDP-DG(14:0/16:1(9Z)); CDP-DG(16:1(11Z)/16:1(11Z)); PGP(14:0/16:1(9Z)); PG(14:0/16:1(9Z)); Glycerone phosphate